AGORA2 Streptococcus agalactiae GB00986: Glutamate metabolism
Organism: Streptococcus agalactiae GB00986
6 reactions and 6 genes.

reaction | equation | compartment | EC | gene rule | PMID
glutamate racemase | D-Glutamate ⇌ L-glutamate | cytosol | 5.1.1.3 | 1154967.3.527.peg | -
L-Alanine Transaminase | 2-Oxoglutarate + L-alanine ⇌ L-glutamate + Pyruvate | cytosol | 2.6.1.2 | 1154967.3.599.peg | -
ATP:L-glutamate 1-phosphotransferase | ATP + L-glutamate + H+ ⇌ ADP + L-Glutamyl 1-phosphate | cytosol | - | WP_001096752.1 or SAG0376_RS116675 | -
Glutamine Synthetase | ATP + L-glutamate + Ammonium → ADP + L-glutamine + H+ + phosphate | cytosol | 6.3.1.2 | 1154967.3.700_18.peg | -
glutamate dehydrogenase (NADP) | L-glutamate + H2O + NADP+ ⇌ 2-Oxoglutarate + H+ + NADPH + Ammonium | cytosol | 1.4.1.4 | 1154967.3.178_8.peg | -
1-pyrroline-5-carboxylate dehydrogenase | 1-Pyrroline-5-carboxylate + 2 H2O + NAD+ → L-glutamate + H+ + NADH | cytosol | 1.5.1.12 | - | -

Genes: 1154967.3.599.peg, WP_001096752.1, SAG0376_RS116675, 1154967.3.700_18.peg, 1154967.3.178_8.peg, 1154967.3.527.peg